A KEGG organism pathway
Organism: Kosakonia sp. SMBL-WEM22 (Prokaryotes > Bacteria > Enterobacteria > Kosakonia)
Derived from the reference map by orthology, which does not show that the pathway is active here.

Reaction sequence 1
1. Phosphatidate => CDP-diacylglycerol. CTP + Phosphatidate <=> Diphosphate + CDP-diacylglycerol (R01799, EC 2.7.7.41). Catalysed by phosphatidate cytidylyltransferase: cdsA (HF650_04615).
2. CDP-diacylglycerol => Phosphatidylserine. CDP-diacylglycerol + L-Serine <=> CMP + Phosphatidylserine (R01800, EC 2.7.8.8). Catalysed by CDP-diacylglycerol---serine O-phosphatidyltransferase: pssA (HF650_17870).
3. Phosphatidylserine => Phosphatidylethanolamine. Phosphatidylserine <=> Phosphatidylethanolamine + CO2 (R02055, EC 4.1.1.65). Catalysed by phosphatidylserine decarboxylase: psd (HF650_02615).

Further reactions
- 1,2-Diacyl-sn-glycerol => Phosphatidate. ATP + 1,2-Diacyl-sn-glycerol <=> ADP + Phosphatidate (R02240, EC 2.7.1.107). Catalysed by diacylglycerol kinase (ATP): HF650_22725.
- Phosphatidylcholine => 1-Acyl-sn-glycero-3-phosphocholine. Phosphatidylcholine + H2O <=> 1-Acyl-sn-glycero-3-phosphocholine + Fatty acid (R01315, EC 3.1.1.4). Catalysed by phospholipase A1/A2: pldA (HF650_23295).
- Phosphatidylcholine => 2-Acyl-sn-glycero-3-phosphocholine. Phosphatidylcholine + H2O <=> 2-Acyl-sn-glycero-3-phosphocholine + Fatty acid (R01316, EC 3.1.1.32). Catalysed by phospholipase A1/A2: pldA.
- sn-Glycero-3-phosphocholine => sn-Glycerol 3-phosphate + Choline. sn-Glycero-3-phosphocholine + H2O <=> Choline + sn-Glycerol 3-phosphate (R01030, EC 3.1.4.46). Catalysed by glycerophosphoryl diester phosphodiesterase: glpQ (HF650_16035), ugpQ (HF650_22205).
- sn-Glycerol 3-phosphate <=> Glycerone phosphate. sn-Glycerol 3-phosphate + NAD+ <=> Glycerone phosphate + NADH + H+ (R00842, EC 1.1.1.94). Catalysed by glycerol-3-phosphate dehydrogenase (NAD(P)+): gpsA (HF650_00720).
- 1-Acyl-sn-glycerol 3-phosphate => Phosphatidate. Phosphatidate + CoA <=> 1-Acyl-sn-glycerol 3-phosphate + Acyl-CoA (R02241, EC 2.3.1.51). Catalysed by 1-acyl-sn-glycerol-3-phosphate acyltransferase: HF650_20505.
- sn-Glycerol 3-phosphate <=> Glycerone phosphate. sn-Glycerol 3-phosphate + NADP+ <=> Glycerone phosphate + NADPH + H+ (R00844, EC 1.1.1.94). Catalysed by glycerol-3-phosphate dehydrogenase (NAD(P)+): gpsA.
- sn-Glycerol 3-phosphate <=> Glycerone phosphate. sn-Glycerol 3-phosphate + FAD <=> Glycerone phosphate + FADH2 (R00848, EC 1.1.5.3). Catalysed by glycerol-3-phosphate dehydrogenase: glpA (HF650_16045), glpD (HF650_22155); glycerol-3-phosphate dehydrogenase subunit B: glpB (HF650_16050); glycerol-3-phosphate dehydrogenase subunit C: glpC (HF650_16055).
- sn-Glycerol 3-phosphate => 1-Acyl-sn-glycerol 3-phosphate. sn-Glycerol 3-phosphate + Acyl-CoA <=> 1-Acyl-sn-glycerol 3-phosphate + CoA (R00851, EC 2.3.1.15). Catalysed by glycerol-3-phosphate O-acyltransferase: plsB (HF650_22730).
- sn-Glycerol 3-phosphate => 1-Acyl-sn-glycerol 3-phosphate. Acyl phosphate + sn-Glycerol 3-phosphate <=> 1-Acyl-sn-glycerol 3-phosphate + Orthophosphate (R12241, EC 2.3.1.275). Catalysed by acyl phosphate:glycerol-3-phosphate acyltransferase: plsY (HF650_20685).
- Phosphatidylserine => 2-Acyl-sn-glycero-3-phosphoserine. Phosphatidylserine + H2O <=> 2-Acyl-sn-glycero-3-phosphoserine + Fatty acid (R04034, EC 3.1.1.32). Catalysed by phospholipase A1/A2: pldA.
- Phosphatidylethanolamine => 1-Acyl-sn-glycero-3-phosphoethanolamine. Phosphatidylethanolamine + H2O <=> 1-Acyl-sn-glycero-3-phosphoethanolamine + Fatty acid (R02053, EC 3.1.1.4). Catalysed by phospholipase A1/A2: pldA.
- sn-Glycero-3-phosphoethanolamine => Ethanolamine + sn-Glycerol 3-phosphate. sn-Glycero-3-phosphoethanolamine + H2O <=> Ethanolamine + sn-Glycerol 3-phosphate (R01470, EC 3.1.4.46). Catalysed by glycerophosphoryl diester phosphodiesterase: glpQ, ugpQ.
- Phosphatidylethanolamine => 2-Acyl-sn-glycero-3-phosphoethanolamine. Phosphatidylethanolamine + H2O <=> 2-Acyl-sn-glycero-3-phosphoethanolamine + Fatty acid (R02054, EC 3.1.1.32). Catalysed by phospholipase A1/A2: pldA.
- 2-Acyl-sn-glycero-3-phosphoethanolamine => Phosphatidylethanolamine. Acyl-[acyl-carrier protein] + 2-Acyl-sn-glycero-3-phosphoethanolamine <=> Acyl-carrier protein + Phosphatidylethanolamine (R04864, EC 2.3.1.40). Catalysed by acyl-[acyl-carrier-protein]-phospholipid O-acyltransferase / long-chain-fatty-acid--[acyl-carrier-protein] ligase: aas (HF650_19525).
- CDP-diacylglycerol => Phosphatidate. CDP-diacylglycerol + H2O <=> CMP + Phosphatidate (R01797, EC 3.6.1.26). Catalysed by CDP-diacylglycerol pyrophosphatase: HF650_23790.
- CDP-diacylglycerol => Phosphatidylglycerophosphate. CDP-diacylglycerol + sn-Glycerol 3-phosphate <=> CMP + Phosphatidylglycerophosphate (R01801, EC 2.7.8.5). Catalysed by CDP-diacylglycerol---glycerol-3-phosphate 3-phosphatidyltransferase: pgsA (HF650_14195).
- Phosphatidylglycerophosphate => Phosphatidylglycerol. Phosphatidylglycerophosphate + H2O <=> Phosphatidylglycerol + Orthophosphate (R02029, EC 3.1.3.27). Catalysed by phosphatidylglycerophosphatase A: pgpA (HF650_05620); phosphatidylglycerophosphatase B: pgpB (HF650_12175); phosphatidylglycerophosphatase C: yfhb (HF650_17750).
- Phosphatidylglycerol => Cardiolipin. 2 Phosphatidylglycerol <=> Cardiolipin + Glycerol (R07390, EC 2.7.8.-). Catalysed by cardiolipin synthase A/B: clsB (HF650_07645), cls (HF650_12310).
- Phosphatidylglycerol => Cardiolipin. Phosphatidylglycerol + Phosphatidylethanolamine <=> Cardiolipin + Ethanolamine (R11062, EC 2.7.8.-). Catalysed by cardiolipin synthase C: HF650_09110.

Other genes on the map
- pldB (HF650_23270): lysophospholipase L2 [K01048; EC 3.1.1.5]

The pathway described above: Glycerophospholipid metabolism - Kosakonia sp. SMBL-WEM22
KEGG pathway kob00564
Class: Metabolism > Lipid metabolism

Modules complete in this genome
- Phosphatidylethanolamine (PE) biosynthesis, PA => PS => PE (M00093)
